Glutamate metabolism in Acinetobacter baumannii AB5711
Subsystem of AGORA2 Acinetobacter baumannii AB5711, a genome-scale metabolic model of Acinetobacter baumannii AB5711, version 2.01. It holds 10 reactions and 13 genes.

1. glutamate racemase, EC 5.1.1.3
   D-Glutamate <-> L-glutamate  (cytosol)
   Genes: 1116236.3.1567.peg or 1116236.3.470.peg

2. L-Alanine Transaminase, EC 2.6.1.2
   2-Oxoglutarate + L-alanine <-> L-glutamate + Pyruvate  (cytosol)
   Genes: 1116236.3.2014.peg or 1116236.3.3065.peg

3. Glutamine Synthetase, EC 6.3.1.2
   ATP + L-glutamate + Ammonium -> ADP + L-glutamine + H+ + phosphate  (cytosol)
   Genes: 1116236.3.2300_18.peg

4. glutaminase, EC 1.4.1.13, 1.4.7.1, 3.5.1.2, 3.5.1.38, 4.3.3.6, 6.3.4.2, 6.3.5.2, 6.3.5.4, 6.3.5.5
   L-glutamine + H2O -> L-glutamate + Ammonium  (cytosol)
   Genes: 1116236.3.979.peg

5. glutamate dehydrogenase (NADP), EC 1.4.1.4
   L-glutamate + H2O + NADP+ <-> 2-Oxoglutarate + H+ + NADPH + Ammonium  (cytosol)
   Genes: 1116236.3.1047_8.peg

6. 4-aminobutyrate transaminase, EC 2.6.1.19
   4-Aminobutanoate + 2-Oxoglutarate -> L-glutamate + Succinic semialdehyde  (cytosol)
   Genes: H021_RS0103130

7. L-Glutamate:NADP+ oxidoreductase (transaminating), EC 1.4.1.13
   2 L-glutamate + NADP+ <-> 2-Oxoglutarate + L-glutamine + H+ + NADPH  (cytosol)
   Genes: H021_RS0103630 and H021_RS0103635

8. glutamate synthase (NADH2), EC 1.4.1.13
   2-Oxoglutarate + L-glutamine + H+ + NADH -> 2 L-glutamate + NAD+  (cytosol)
   Genes: 1116236.3.677_1.peg or 1116236.3.678_2.peg

9. 1-pyrroline-5-carboxylate dehydrogenase, EC 1.5.1.12
   1-Pyrroline-5-carboxylate + 2 H2O + NAD+ -> L-glutamate + H+ + NADH  (cytosol)
   Genes: H021_RS0116760

10. 1-pyrroline-5-carboxylate dehydrogenase, EC 1.5.1.12
   L-Glutamate 5-semialdehyde + H2O + NAD+ -> L-glutamate + 2 H+ + NADH  (cytosol)
   Genes: H021_RS0116760

Genes: H021_RS0103130, 1116236.3.2014.peg, 1116236.3.3065.peg, 1116236.3.2300_18.peg, 1116236.3.1047_8.peg, 1116236.3.979.peg, H021_RS0103630, H021_RS0103635, 1116236.3.1567.peg, 1116236.3.470.peg, 1116236.3.677_1.peg, 1116236.3.678_2.peg, H021_RS0116760